One subsystem of . (ModelSEED/MicrobiomeNotebooks), a genome-scale metabolic model of Olsenella uli DSM 7084: 19 reactions and 14 genes.
The model file names no subsystems; reactions are grouped by the subsystem or pathway that their identifiers have in BiGG, VMH, KEGG or MetaCyc, so a group may be only a fragment of its pathway.

- Acetyl-CoA + L-Serine → CoA + O-Acetyl-L-serine in the cytosol. acetyl-CoA:L-serine O-acetyltransferase (EC 2.3.1.30), encoded by JJBAFO_07115.
- H2S + O-Acetyl-L-serine → Acetate + L-Cysteine in the cytosol. O3-acetyl-L-serine:hydrogen-sulfide 2-amino-2-carboxyethyltransferase (EC 2.5.1.47, 2.5.1.65), encoded by JJBAFO_07110.
- 2-Oxoglutarate + L-Cysteine ⇌ L-Glutamate + Mercaptopyruvate in the cytosol. L-Cysteine:2-oxoglutarate aminotransferase (EC 2.6.1.1, 2.6.1.3), encoded by JJBAFO_03490 or JJBAFO_07020 or JJBAFO_08850.
- 2-Oxoglutarate + L-Cysteate ⇌ L-Glutamate + 3-Sulfopyruvate in the cytosol. L-Cysteate:2-oxoglutarate aminotransferase (EC 2.6.1.1), encoded by JJBAFO_03490 or JJBAFO_07020 or JJBAFO_08850.
- NAD + (2R)-3-Sulfolactate ⇌ NADH + H+ + 3-Sulfopyruvate in the cytosol. (R)-2-hydroxyacid:NAD+ oxidoreductase (EC 1.1.1.272, 1.1.1.337), encoded by JJBAFO_02610.
- L-Cysteine + O-Succinyl-L-homoserine → Succinate + H+ + (2R)-2-azaniumyl-4-{[(2R)-2-azaniumyl-2-carboxylatoethyl]sulfanyl}butanoate in the cytosol. O-Succinyl-L-homoserine succinate-lyase (adding cysteine) (EC 2.5.1.48, 4.2.99.9), encoded by JJBAFO_01400 or JJBAFO_04410.
- H2O + 5-Methylthioadenosine ⇌ Adenine + 5-Methylthio-D-ribose in the cytosol. Methylthioadenosine methylthioribohydrolase (EC 3.2.2.16, 3.2.2.9), encoded by JJBAFO_05675 and JJBAFO_05675.
- H2O + S-Adenosyl-homocysteine ⇌ Adenine + S-Ribosylhomocysteine in the cytosol. S-Adenosyl-L-homocysteine homocysteinylribohydrolase (EC 3.2.2.9), encoded by JJBAFO_05675.
- S-Ribosylhomocysteine → Homocysteine + N-(3-Oxododecanoyl)homoserine lactone in the cytosol. S-(5-deoxy-D-ribos-5-yl)-L-homocysteine homocysteine-lyase[(4S)-4,5-dihydroxypentan-2,3-dione-forming] (EC 4.4.1.21), encoded by JJBAFO_05700.
- Homocysteine + 5-Methyltetrahydropteroyltri-L-glutamate → L-Methionine + Tetrahydropteroyltri-L-glutamate in the cytosol. 5-Methyltetrahydropteroyltri-L-glutamate:L-homocysteine S-methyltransferase (EC 2.1.1.14), no gene assigned.
- H2O + ATP + L-Methionine → Phosphate + PPi + S-Adenosyl-L-methionine + H+ in the cytosol. ATP:L-methionine S-adenosyltransferase (EC 2.5.1.6), encoded by JJBAFO_07645.
- H2O + L-Methionine + trdox ⇌ L-Methionine S-oxide + trdrd in the cytosol. L-methionine:oxidized-thioredoxin S-oxidoreductase (EC 1.8.4.13, 1.8.4.14), encoded by JJBAFO_02010.
- H2S2O3 + O-Acetyl-L-homoserine + trdrd → Acetate + H+ + Sulfite + Homocysteine + trdox in the cytosol. O-acetyl-L-homoserine acetate-lyase (L-homocysteine forming), encoded by JJBAFO_01400 or JJBAFO_04410.
- NH3 + Pyruvate + Sulfite → H2O + L-Cysteate in the cytosol. L-cysteate bisulfite-lyase (deaminating) (EC 4.4.1.25), no gene assigned.
- methylthioribose-1-phosphate ⇌ methylthioribulose-1-phosphate in the cytosol. 5-Methylthio-5-deoxy-D-ribose-1-phosphate ketol-isomerase (EC 5.3.1.23), encoded by JJBAFO_05695.
- H2S + O-Acetyl-L-homoserine → Acetate + Homocysteine in the cytosol. O-acetyl-L-homoserine:hydrogen sulfide S-(3-amino-3-carboxypropyl)transferase (EC 2.5.1.49, 4.2.99.10), encoded by JJBAFO_01400 or JJBAFO_04410.
- Succinyl-CoA + L-Homoserine → CoA + O-Succinyl-L-homoserine in the cytosol. Succinyl-CoA:L-homoserine O-succinyltransferase (EC 2.3.1.46), encoded by JJBAFO_03590.
- H2S + O-Succinyl-L-homoserine → Succinate + Homocysteine in the cytosol. O4-succinyl-L-homoserine:hydrogen sulfide S-(3-amino-3-carboxypropyl)transferase (EC 2.5.1.-, 2.5.1.48), encoded by JJBAFO_01400 or JJBAFO_04410.
- H+ + 5-Methylthioadenosine + 1-Aminocyclopropane-1-carboxylate → S-Adenosyl-L-methionine in the cytosol. S-adenosyl-L-methionine methylthioadenosine-lyase (1-aminocyclopropane-1-carboxylate-forming) (EC 4.4.1.14), no gene assigned.

Subsystem: Cysteine and methionine metabolism